Nicotinate and nicotinamide metabolism in Gardnerella vaginalis
Subsystem of 2702.335 (emmamglass/bacterialvaginosis_interactions), a genome-scale metabolic model of Gardnerella vaginalis. It holds 12 reactions and 11 genes.
The model file names no subsystems; reactions are grouped by the subsystem or pathway that their identifiers have in BiGG, VMH, KEGG or MetaCyc, so a group may be only a fragment of its pathway.
Gene identifiers with a prefix, such as gva:HMPREF0424_0680, appear to be sequence matches in KEGG and can belong to other species.

1. Rxnbwi-19.X, EC 2.7.1.23
   ATP + NAD <=> NADP + ADP + H+  (cytosol)
   Genes: gva:HMPREF0424_0680

2. NAD diphosphatase, EC 3.6.1.22, 3.6.1.9
   H2O + NAD => AMP + 2 H+ + Nicotinamide ribonucleotide  (cytosol)
   Genes: poc:NCTC13071_01717

3. Atp:Nicotinamide-Nucleotide Adenylyltransferase, Nucleus, EC 2.7.7.1, 2.7.7.18
   Nicotinamide ribonucleotide + ATP <=> NAD + PPi  (cytosol)
   Genes: gva:HMPREF0424_1016 or mul:MUL_3692

4. Nicotinamide ribonucleotide phosphohydrolase, EC 3.1.3.5
   H2O + Nicotinamide ribonucleotide <=> N-Ribosylnicotinamide + Phosphate  (cytosol)
   Genes: bana:BARAN1_0251

5. N-ribosylnicotinamide ribohydrolase, EC 3.2.2.-, 3.2.2.1
   H2O + N-Ribosylnicotinamide => H+ + Nicotinamide + beta-D-Ribofuranose  (cytosol)
   Genes: gvg:HMPREF0421_21146

6. Nicotinamidase, EC 3.5.1.19, 3.5.1.4
   Nicotinamide + H2O <=> NH3 + Niacin  (cytosol)
   Genes: tep:TepRe1_1603

7. Nicotinate Phosphoribosyltransferase, EC 2.4.2.11
   PPi + Nicotinate ribonucleotide <=> Niacin + PRPP  (cytosol)
   Genes: gva:HMPREF0424_0330 or aaxa:NCTC10138_01451

8. Nicotinamide-D-ribonucleotide amidohydrolase, EC 3.5.1.42
   H2O + Nicotinamide ribonucleotide <=> NH3 + Nicotinate ribonucleotide  (cytosol)
   Genes: gva:HMPREF0424_1022

9. Atp:Nicotinamide-Nucleotide Adenylyltransferase, Nucleus, EC 2.7.7.1, 2.7.7.18
   Nicotinate ribonucleotide + ATP => Deamido-NAD + PPi  (cytosol)
   Genes: gva:HMPREF0424_1016 or mul:MUL_3692

10. Nad(+) Synthase (Glutamine-Hydrolysing), EC 6.3.5.1
   H2O + ATP + L-Glutamine + Deamido-NAD => NAD + PPi + AMP + L-Glutamate + 2 H+  (cytosol)
   Genes: gva:HMPREF0424_0887

11. Deamino-NAD+ nucleotidohydrolase, EC 3.6.1.22, 3.6.1.9
   H2O + Deamido-NAD <=> AMP + 2 H+ + Nicotinate ribonucleotide  (cytosol)
   Genes: poc:NCTC13071_01717

12. Nicotinate D-ribonucleotide phosphohydrolase, EC 3.1.3.5
   H2O + Nicotinate ribonucleotide => Nicotinate D-ribonucleoside + Phosphate  (cytosol)
   Genes: bana:BARAN1_0251